model_modified (SysBioChalmers/EnzymeConstrained_humanModels): Galactose metabolism
Organism: Homo sapiens
14 reactions and 21 genes.

- ATP + galactose -> ADP + alpha-D-galactose-1-phosphate + H+ in the cytosol. HMR_4130 (EC 2.7.1.6), encoded by GALK1 or GALK2.
- glucose-1-phosphate + UDP-galactose <-> alpha-D-galactose-1-phosphate + UDP-glucose in the cytosol. HMR_4131 (EC 2.7.7.12), encoded by GALT.
- alpha-D-galactose-1-phosphate + H+ + UTP -> PPi + UDP-galactose in the cytosol. HMR_8767 (EC 2.7.7.12), encoded by GALT.
- UDP-galactose <-> UDP-glucose in the cytosol. HMR_4128 (EC 5.1.3.2), encoded by GALE. PMID 191453, 845161.
- galactose-1-phosphate + UDP-glucose -> glucose-1-phosphate + UDP-galactose in the cytosol. HMR_4132 (EC 2.7.7.12), encoded by GALT. PMID 10993714.
- glucose-1-phosphate + H+ + UTP -> PPi + UDP-glucose in the cytosol. HMR_3944 (EC 2.7.7.9), encoded by UGP2. PMID 223665, 4433565, 4436332, 6318818, 6320876, 8612650.
- H2O + sucrose -> fructose + glucose in the extracellular. HMR_4303 (EC 3.2.1.10, 3.2.1.20, 3.2.1.48), encoded by GAA or GANC. PMID 12055199.
- ATP + galactose -> ADP + galactose-1-phosphate + H+ in the cytosol. HMR_4414 (EC 2.7.1.6), encoded by GALK1 or GALK2 or FAM227B. PMID 8908517.
- galactosylglycerol + H2O -> galactose + glycerol in the extracellular. HMR_4416 (EC 3.2.1.22, 3.2.1.23), encoded by GLA or GLB1 or RPL36A. PMID 3569296.
- glucose + UDP-galactose -> H+ + lactose + UDP in the Golgi apparatus. HMR_7674 (EC 2.4.1.22), encoded by B4GALT1 or B4GALT2.
- galactose + H+ + NADPH <-> galactitol + NADP+ in the cytosol. HMR_8766 (EC 1.1.1.21), encoded by AKR1B1 or AKR1B10.
- CDP + H+ + tagatose-1,6-bisphosphate <-> CTP + D-tagatose-6-phosphate in the cytosol. HMR_4774 (EC 2.7.1.11), encoded by PFKP or PFKL or PFKM. PMID 131802, 1810251, 193556, 2987258, 6091737.
- D-tagatose-6-phosphate + ITP <-> H+ + IDP + tagatose-1,6-bisphosphate in the cytosol. HMR_4775 (EC 2.7.1.11), encoded by PFKP or PFKL or PFKM. PMID 131802, 1810251.
- D-tagatose-6-phosphate <-> DHAP + glyceraldehyde in the cytosol. Fructose-Bisphosphate Aldolase (EC 4.1.2.13), encoded by ALDOC or ALDOA or LOC112694756.

Genes: UGP2, GALE, GALK1, GALK2, GALT, GAA, GANC, FAM227B, GLA, GLB1, RPL36A, PFKP, PFKL, PFKM, B4GALT1, B4GALT2, ALDOC, ALDOA, LOC112694756, AKR1B1, AKR1B10